Phosphotransferase system (PTS) - Bacillus cereus ATCC 14579
KEGG pathway bce02060
Organism: Bacillus cereus ATCC 14579 (Prokaryotes > Bacteria > Bacilli > Bacillus)
Projected from a reference pathway through KEGG orthologs, so not all of it need apply to this organism.
Class: Environmental Information Processing > Membrane transport

[Interactions and regulation (reference wiring, genes placed by orthology)]
  BC4048 [ptsI] activates BC4049 [ptsH] by phosphorylation.
  BC4049 [ptsH] activates BC5320 [crr], BC0482 [nagE], BC0775 [scrA]/BC0842 [scrA], the complex of BC0631 [treB] + BC5320 [crr], the complex of BC0809 [celB] group (BC0809 [celB], BC2394 [celB], BC5211 [celB], BC5216 [celB]) + BC0808 [celA]/BC2393 [celA]/BC5217 [celA] + BC0807 [celC]/BC5210 [celC]/BC5215 [celC] and BC4050 [ptsG] by phosphorylation.
  BC5320 [crr] is linked to D-Glucose 6-phosphate (relation type not given).
  BC4050 [ptsG] is linked to D-Glucose 6-phosphate (relation type not given).
  BC0482 [nagE] is linked to N-Acetyl-D-glucosamine 6-phosphate (relation type not given).
  BC5320 [crr] is linked to Maltose 6'-phosphate/D-Glucose 6-phosphate (relation type not given).
  BC0775 [scrA]/BC0842 [scrA] is linked to Sucrose 6-phosphate (relation type not given).
  BC5320 [crr] is linked to Arbutin 6-phosphate/Salicin 6-phosphate/6-Phospho-beta-D-glucosyl-(1,4)-D-glucose (relation type not given).
  BC5320 [crr] is linked to N-Acetylmuramic acid 6-phosphate (relation type not given).
  The complex of BC0631 [treB] + BC5320 [crr] is linked to alpha,alpha'-Trehalose 6-phosphate (relation type not given).
  The complex of BC0809 [celB] group + BC0808 [celA]/BC2393 [celA]/BC5217 [celA] + BC0807 [celC]/BC5210 [celC]/BC5215 [celC] is linked to N,N'-Diacetylchitobiose 6'-phosphate/6-Phospho-beta-D-glucosyl-(1,4)-D-glucose (relation type not given).
  BC4049 [ptsH] activates BC3718 [fruA] by phosphorylation.
  D-Glucose is linked to BC5320 [crr] (relation type not given).
  BC3719 [fruK] is linked to beta-D-Fructose 1,6-bisphosphate (relation type not given).
  N-Acetyl-D-glucosamine is linked to BC0482 [nagE] (relation type not given).
  Maltose/D-Glucose is linked to BC5320 [crr] (relation type not given).
  D-Glucose/D-Glucoside is linked to BC4050 [ptsG] (relation type not given).
  Sucrose is linked to BC0775 [scrA]/BC0842 [scrA] (relation type not given).
  Arbutin/Salicin/Cellobiose is linked to BC5320 [crr] (relation type not given).
  alpha,alpha-Trehalose is linked to the complex of BC0631 [treB] + BC5320 [crr] (relation type not given).
  N-Acetylmuramate is linked to BC5320 [crr] (relation type not given).
  Cellobiose/Chitobiose is linked to the complex of BC0809 [celB] group + BC0808 [celA]/BC2393 [celA]/BC5217 [celA] + BC0807 [celC]/BC5210 [celC]/BC5215 [celC] (relation type not given).

[Genes]
  BC4048: Phosphoenolpyruvate-protein phosphotransferase [K08483; EC 2.7.3.9]
  BC4049: Phosphocarrier protein HPr [K02784]
  BC4050: PTS system, glucose-specific IIABC component [K20118; EC 2.7.1.199]
  BC5320: PTS system, glucose-specific IIA component [K02777; EC 2.7.1.-]
  BC0482: PTS system, N-acetylglucosamine-specific IIBC component [K02804; EC 2.7.1.193]
  BC0414: PTS system, glucose-specific IIBC component [K20108; EC 2.7.1.208]
  BC0775: PTS system, sucrose-specific IIBC component [K02810; EC 2.7.1.211]
  BC0842: PTS system, sucrose-specific IIBC component [K02810; EC 2.7.1.211]
  BC0631: PTS system, trehalose-specific IIBC component [K02819; EC 2.7.1.201]
  BC0807: PTS system, diacetylchitobiose-specific IIA component [K02759; EC 2.7.1.196, 2.7.1.205]
  BC5210: PTS system, lichenan oligosaccharide-specific IIA component [K02759; EC 2.7.1.196, 2.7.1.205]
  BC5215: PTS system, lichenan oligosaccharide-specific IIA component [K02759; EC 2.7.1.196, 2.7.1.205]
  BC0808: PTS system, diacetylchitobiose-specific IIB component [K02760; EC 2.7.1.196, 2.7.1.205]
  BC2393: PTS system, diacetylchitobiose-specific IIB component [K02760; EC 2.7.1.196, 2.7.1.205]
  BC5217: PTS system, lichenan oligosaccharide-specific IIB component [K02760; EC 2.7.1.196, 2.7.1.205]
  BC0809: PTS system, diacetylchitobiose-specific IIC component [K02761]
  BC2394: PTS system, diacetylchitobiose-specific IIC component [K02761]
  BC5211: PTS system, lichenan oligosaccharide-specific IIC component [K02761]
  BC5216: PTS system, lichenan oligosaccharide-specific IIC component [K02761]
  BC3718: PTS system, fructose-specific IIABC component [K02770; EC 2.7.1.202]
  BC3719: 1-phosphofructokinase [K00882; EC 2.7.1.56]
